Nucleotide metabolism - Pimephales promelas (fathead minnow)
KEGG pathway pprm01232
Organism: Pimephales promelas (fathead minnow) (Eukaryotes > Animals > Fishes > Cypriniformes)
Genes are placed on KEGG's reference pathway by orthology. The organism may not use every step.
Class: Pathway map

[Deoxyribonucleotide biosynthesis, ADP/GDP/CDP/UDP => dATP/dGTP/dCTP/dUTP (module M00053, complete in this genome)]
(1) ADP => dADP. dADP + Thioredoxin disulfide + H2O <=> Thioredoxin + ADP (R02017, EC 1.17.4.1). Catalysed by ribonucleoside-diphosphate reductase subunit M1: rrm1 (120494659); ribonucleoside-diphosphate reductase subunit M2: rrm2b (120485123), rrm2 (120494002).
(2) dADP <=> dATP. ATP + dADP <=> ADP + dATP (R01137, EC 2.7.4.6). Catalysed by nucleoside-diphosphate kinase: nme6 (120470569), nme2a (120471532), nme4 (120473120), 120484956, nme4 (120489536), nme3 (120489975), nme7 (120493128); adenylate/nucleoside-diphosphate kinase: ak9 (120494172).
(3) New starting compound: GDP => dGDP. dGDP + Thioredoxin disulfide + H2O <=> GDP + Thioredoxin (R02019, EC 1.17.4.1). Catalysed by ribonucleoside-diphosphate reductase subunit M1: rrm1; ribonucleoside-diphosphate reductase subunit M2: rrm2b, rrm2.
(4) dGDP <=> dGTP. ATP + dGDP <=> ADP + dGTP (R01857, EC 2.7.4.6). Catalysed by nucleoside-diphosphate kinase: nme6, nme2a, nme4, 120484956, nme3, nme7; adenylate/nucleoside-diphosphate kinase: ak9.
(5) New starting compound: CDP => dCDP. dCDP + Thioredoxin disulfide + H2O <=> Thioredoxin + CDP (R02024, EC 1.17.4.1). Catalysed by ribonucleoside-diphosphate reductase subunit M1: rrm1; ribonucleoside-diphosphate reductase subunit M2: rrm2b, rrm2.
(6) dCDP <=> dCTP. ATP + dCDP <=> ADP + dCTP (R02326, EC 2.7.4.6). Catalysed by nucleoside-diphosphate kinase: nme6, nme2a, nme4, 120484956, nme3, nme7; adenylate/nucleoside-diphosphate kinase: ak9.
(7) New starting compound: UDP <=> dUDP. dUDP + Thioredoxin disulfide + H2O <=> Thioredoxin + UDP (R02018, EC 1.17.4.1). Catalysed by ribonucleoside-diphosphate reductase subunit M1: rrm1; ribonucleoside-diphosphate reductase subunit M2: rrm2b, rrm2.
(8) dUDP <=> dUTP. ATP + dUDP <=> ADP + dUTP (R02331, EC 2.7.4.6). Catalysed by nucleoside-diphosphate kinase: nme6, nme2a, nme4, 120484956, nme3, nme7; adenylate/nucleoside-diphosphate kinase: ak9.

[Adenine ribonucleotide degradation, AMP => Urate (module M00958, complete in this genome)]
(1) AMP => IMP. AMP + H2O <=> IMP + Ammonia (R00181, EC 3.5.4.6). Catalysed by AMP deaminase: ampd2b (120469107), ampd1 (120474684), ampd2a (120486428), ampd3a (120492690), ampd3b (120494106), 120494107.
(2) IMP => Inosine. IMP + H2O <=> Inosine + Orthophosphate (R01126, EC 3.1.3.5). Catalysed by 5'-nucleotidase: nt5c2b (120468802), nt5c1ab (120475764), nt5c1ba (120479810), nt5c2a (120479842), nt5m (120480882), nt5c2l1 (120482515), nt5c1aa (120485309), nt5c1bb (120494244); 5'-nucleotidase: nt5e (120495496).
(3) From the substrate of step 1: AMP => Adenosine. AMP + H2O <=> Adenosine + Orthophosphate (R00183, EC 3.1.3.5). Catalysed by 5'-nucleotidase: nt5c2b, nt5c1ab, nt5c1ba, nt5c2a, nt5m, nt5c2l1, nt5c1aa, nt5c1bb; 5'-nucleotidase: nt5e.
(4) Adenosine => Inosine. Adenosine + H2O <=> Inosine + Ammonia (R01560, EC 3.5.4.4). Catalysed by adenosine deaminase: ada (120462974); purine-nucleoside/S-methyl-5'-thioadenosine phosphorylase / adenosine deaminase: lacc1 (120487358); adenosine deaminase CECR1: ada2a (120458992), ada2b (120476598).
(5) Inosine <=> Hypoxanthine. Inosine + Orthophosphate <=> Hypoxanthine + alpha-D-Ribose 1-phosphate (R01863, EC 2.4.2.1). Catalysed by purine-nucleoside phosphorylase: pnp5a (120469902), pnp5b (120471302), pnp4b (120484680), pnp6 (120487831), pnp4a (120495295); purine-nucleoside/S-methyl-5'-thioadenosine phosphorylase / adenosine deaminase: lacc1.
(6) Hypoxanthine => Xanthine. Hypoxanthine + NAD+ + H2O <=> Xanthine + NADH + H+ (R01768, EC 1.17.1.4). Catalysed by xanthine dehydrogenase/oxidase: xdh (120481705). Alternatively: Hypoxanthine + Oxygen + H2O <=> Xanthine + Hydrogen peroxide (R01769, EC 1.17.3.2). Catalysed by xanthine dehydrogenase/oxidase: xdh.
(7) Xanthine => Urate. Xanthine + NAD+ + H2O <=> Urate + NADH + H+ (R02103, EC 1.17.1.4). Catalysed by xanthine dehydrogenase/oxidase: xdh. Alternatively: Xanthine + H2O + Oxygen <=> Urate + Hydrogen peroxide (R02107, EC 1.17.3.2). Catalysed by xanthine dehydrogenase/oxidase: xdh.

[Pyrimidine deoxyribonucleotide biosynthesis, UDP => dTTP (module M00938, complete in this genome)]
(1) UDP <=> dUDP. Reaction R02018 (rrm1, rrm2b, rrm2), as in step 7 of module M00053.
(2) dUDP <=> dUTP. Reaction R02331 (nme6, nme2a, nme4, 120484956, nme3, nme7, ak9), as in step 8 of module M00053.
(3) dUTP => dUMP. dUTP + H2O <=> dUMP + Diphosphate (R02100, EC 3.6.1.23). Catalysed by dUTP diphosphatase: dut (120487761).
(4) dUMP => dTMP. dUMP + 5,10-Methylenetetrahydrofolate <=> Dihydrofolate + dTMP (R02101, EC 2.1.1.45). Catalysed by thymidylate synthase: tyms (120477376).
(5) dTMP => dTDP. ATP + dTMP <=> ADP + dTDP (R02094, EC 2.7.4.9). Catalysed by dTMP kinase: dtymk (120493115).
(6) dTDP <=> dTTP. ATP + dTDP <=> ADP + dTTP (R02093, EC 2.7.4.6). Catalysed by nucleoside-diphosphate kinase: nme6, nme2a, nme4, 120484956, nme3, nme7; adenylate/nucleoside-diphosphate kinase: ak9.

[Adenine ribonucleotide biosynthesis, IMP => ADP,ATP (module M00049, complete in this genome)]
(1) IMP => N6-(1,2-Dicarboxyethyl)-AMP. GTP + IMP + L-Aspartate <=> GDP + Orthophosphate + N6-(1,2-Dicarboxyethyl)-AMP (R01135, EC 6.3.4.4). Catalysed by adenylosuccinate synthase: adss1 (120473224), adss2 (120479663), adss2l (120494587).
(2) N6-(1,2-Dicarboxyethyl)-AMP => AMP. N6-(1,2-Dicarboxyethyl)-AMP <=> Fumarate + AMP (R01083, EC 4.3.2.2). Catalysed by adenylosuccinate lyase: adsl (120489993).
(3) AMP <=> ADP. ATP + AMP <=> 2 ADP (R00127, EC 2.7.4.3). Catalysed by adenylate kinase: ak8 (120469425), ak5 (120471426), ak1 (120471899), ak7b (120478810), ak5l (120479860), ak2 (120485393), ak4 (120493135), ak7a (120493320); adenylate kinase: ak6 (120470037); adenylate/nucleoside-diphosphate kinase: ak9. Alternatively: Nucleoside triphosphate + AMP <=> NDP + ADP (R00333, EC 2.7.4.10). Catalysed by nucleoside-triphosphate--adenylate kinase: ak3 (120482406).
(4) ADP <=> ATP. ATP + NDP <=> ADP + Nucleoside triphosphate (R00331, EC 2.7.4.6). Catalysed by nucleoside-diphosphate kinase: nme6, nme2a, nme4, 120484956, nme3, nme7; adenylate/nucleoside-diphosphate kinase: ak9.

[Pyrimidine ribonucleotide biosynthesis, UMP => UDP/UTP,CDP/CTP (module M00052, complete in this genome)]
(1) UMP <=> UDP. ATP + UMP <=> ADP + UDP (R00158, EC 2.7.4.14). Catalysed by UMP-CMP kinase: cmpk1 (120482412); UMP-CMP kinase 2, mitochondrial: cmpk2 (120476709).
(2) UDP <=> UTP. ATP + UDP <=> ADP + UTP (R00156, EC 2.7.4.6). Catalysed by nucleoside-diphosphate kinase: nme6, nme2a, nme4, 120484956, nme3, nme7; adenylate/nucleoside-diphosphate kinase: ak9.
(3) UTP => CTP. ATP + UTP + Ammonia <=> ADP + Orthophosphate + CTP (R00571, EC 6.3.4.2). Catalysed by CTP synthase: ctps1a (120463616), ctps1b (120484689). Alternatively: ATP + UTP + L-Glutamine + H2O <=> ADP + Orthophosphate + CTP + L-Glutamate (R00573, EC 6.3.4.2). Catalysed by CTP synthase: ctps1a, ctps1b.
(4) CTP <=> CDP. ATP + CDP <=> ADP + CTP (R00570, EC 2.7.4.6). Catalysed by nucleoside-diphosphate kinase: nme6, nme2a, nme4, 120484956, nme3, nme7; adenylate/nucleoside-diphosphate kinase: ak9.

[Guanine ribonucleotide degradation, GMP => Urate (module M00959, complete in this genome)]
(1) GMP => Guanosine. GMP + H2O <=> Guanosine + Orthophosphate (R01227, EC 3.1.3.5). Catalysed by 5'-nucleotidase: nt5c2b, nt5c1ab, nt5c1ba, nt5c2a, nt5m, nt5c2l1, nt5c1aa, nt5c1bb; 5'-nucleotidase: nt5e.
(2) Guanosine <=> Guanine. Guanosine + Orthophosphate <=> Guanine + alpha-D-Ribose 1-phosphate (R02147, EC 2.4.2.1). Catalysed by purine-nucleoside phosphorylase: pnp5a, pnp5b, pnp4b, pnp6, pnp4a; purine-nucleoside/S-methyl-5'-thioadenosine phosphorylase / adenosine deaminase: lacc1.
(3) Guanine => Xanthine. Guanine + H2O <=> Xanthine + Ammonia (R01676, EC 3.5.4.3). Catalysed by guanine deaminase: gda (120470295).
(4) Xanthine => Urate. Reaction R02103 (xdh), as in step 7 of module M00958. Alternatively: Reaction R02107 (xdh), as in step 7 of module M00958.

[Guanine ribonucleotide biosynthesis, IMP => GDP,GTP (module M00050, partly present)]
(1) IMP => Xanthosine 5'-phosphate. IMP + NAD+ + H2O <=> Xanthosine 5'-phosphate + NADH + H+ (R01130, EC 1.1.1.205). Catalysed by IMP dehydrogenase: impdh1a (120462079), impdh1b (120476979), impdh2 (120483656).
(2) Xanthosine 5'-phosphate => GMP. ATP + Xanthosine 5'-phosphate + Ammonia <=> AMP + Diphosphate + GMP (R01230, EC 6.3.5.2). Catalysed by GMP synthase (glutamine-hydrolysing): gmps (120487579). Alternatively: ATP + Xanthosine 5'-phosphate + L-Glutamine + H2O <=> AMP + Diphosphate + GMP + L-Glutamate (R01231, EC 6.3.5.2). Catalysed by GMP synthase (glutamine-hydrolysing): gmps.
(3) GMP <=> GDP. Reaction R00332. No gene is listed for this step.
(4) GDP <=> GTP. ATP + GDP <=> ADP + GTP (R00330, EC 2.7.4.6). Catalysed by nucleoside-diphosphate kinase: nme6, nme2a, nme4, 120484956, nme3, nme7; adenylate/nucleoside-diphosphate kinase: ak9.

[Further reactions]
- ADP => AMP. ADP + H2O <=> AMP + Orthophosphate (R00122, EC 3.6.1.5). Catalysed by apyrase: entpd1 (120474605), entpd8 (120491267), entpd3 (120495099).
- Adenine <=> AMP. AMP + Diphosphate <=> Adenine + 5-Phospho-alpha-D-ribose 1-diphosphate (R00190, EC 2.4.2.7). Catalysed by adenine phosphoribosyltransferase: aprt (120492609).
- Hypoxanthine => IMP. IMP + Diphosphate <=> Hypoxanthine + 5-Phospho-alpha-D-ribose 1-diphosphate (R01132, EC 2.4.2.8). Catalysed by hypoxanthine phosphoribosyltransferase: hprt1l (120468125), hprt1 (120475019).
- GDP => GMP. GDP + H2O <=> GMP + Orthophosphate (R00328, EC 3.6.1.5, 3.6.1.6). Catalysed by apyrase: entpd1, entpd8, entpd3; ectonucleoside triphosphate diphosphohydrolase 5/6: entpd5a (120476052), entpd6 (120478357); soluble calcium-activated nucleotidase 1: cant1b (120491972); ectonucleoside triphosphate diphosphohydrolase 4: entpd4 (120481308).
- GMP => IMP. IMP + Ammonia + NADP+ <=> GMP + NADPH + H+ (R01134, EC 1.7.1.7). Catalysed by GMP reductase: gmpr (120485304), gmpr2 (120487567).
- Deoxyguanosine => dGMP. ATP + Deoxyguanosine <=> ADP + dGMP (R01967, EC 2.7.1.113). Catalysed by deoxycitidine/deoxyadenosine/deoxyguanosine kinase: dck (120470266), zgc:110540 (120494732); deoxyguanosine kinase: dguok (120472115).
- dGMP => Deoxyguanosine. dGMP + H2O <=> Deoxyguanosine + Orthophosphate (R01968, EC 3.1.3.5, 3.1.3.89). Catalysed by 5'-nucleotidase: nt5c2b, nt5c1ab, nt5c1ba, nt5c2a, nt5m, nt5c2l1, nt5c1aa, nt5c1bb; 5'-deoxynucleotidase: hddc2 (120493683); 5'-nucleotidase: nt5e.
- Deoxyguanosine <=> Guanine. Deoxyguanosine + Orthophosphate <=> Guanine + 2-Deoxy-D-ribose 1-phosphate (R01969, EC 2.4.2.1). Catalysed by purine-nucleoside phosphorylase: pnp5a, pnp5b, pnp4b, pnp6, pnp4a.
- Guanine => GMP. GMP + Diphosphate <=> Guanine + 5-Phospho-alpha-D-ribose 1-diphosphate (R01229, EC 2.4.2.8). Catalysed by hypoxanthine phosphoribosyltransferase: hprt1l, hprt1.
- CDP => CMP. CDP + H2O <=> CMP + Orthophosphate (R00514, EC 3.6.1.5). Catalysed by apyrase: entpd1, entpd8, entpd3.
- UMP => Uridine. UMP + H2O <=> Uridine + Orthophosphate (R00963, EC 3.1.3.5). Catalysed by 5'-nucleotidase: nt5c2b, nt5c1ab, nt5c1ba, nt5c2a, nt5m, nt5c2l1, nt5c1aa, nt5c1bb; 5'-nucleotidase: nt5e.
- Uridine => UMP. ATP + Uridine <=> ADP + UMP (R00964, EC 2.7.1.48). Catalysed by uridine kinase: uckl1a (120469065), uck1 (120471269), uck2b (120471404), uckl1b (120478142), 120478143, 120483010, uck2a (120483029), si:ch211-243j20.2 (120493903).
- Uridine => UMP. GTP + Uridine <=> GDP + UMP (R00968, EC 2.7.1.48). Catalysed by uridine kinase: uckl1a, uck1, uck2b, uckl1b, 120478143, 120483010, uck2a, si:ch211-243j20.2.
- Uridine <=> Uracil. Uridine + Orthophosphate <=> Uracil + alpha-D-Ribose 1-phosphate (R01876, EC 2.4.2.3). Catalysed by uridine phosphorylase: upp1 (120484487), upp2 (120487251).
- CMP => Cytidine. CMP + H2O <=> Cytidine + Orthophosphate (R00511, EC 3.1.3.5, 3.1.3.91). Catalysed by 5'-nucleotidase: nt5c2b, nt5c1ab, nt5c1ba, nt5c2a, nt5m, nt5c2l1, nt5c1aa, nt5c1bb; 5'-nucleotidase: nt5e; 7-methylguanosine nucleotidase: nt5c3a (120481037).
- Cytidine => CMP. ATP + Cytidine <=> ADP + CMP (R00513, EC 2.7.1.48). Catalysed by uridine kinase: uckl1a, uck1, uck2b, uckl1b, 120478143, 120483010, uck2a, si:ch211-243j20.2.
- CMP <=> CDP. ATP + CMP <=> ADP + CDP (R00512, EC 2.7.4.14). Catalysed by UMP-CMP kinase: cmpk1; UMP-CMP kinase 2, mitochondrial: cmpk2.
- Cytidine => CMP. GTP + Cytidine <=> GDP + CMP (R00517, EC 2.7.1.48). Catalysed by uridine kinase: uckl1a, uck1, uck2b, uckl1b, 120478143, 120483010, uck2a, si:ch211-243j20.2.
- Cytidine => Uridine. Cytidine + H2O <=> Uridine + Ammonia (R01878, EC 3.5.4.5). Catalysed by cytidine deaminase: cdab (120473423), cdab (120473425).
- dCTP => dCMP. dCTP + H2O <=> dCMP + Diphosphate (R01668, EC 3.6.1.12). Catalysed by dCTP diphosphatase: dctpp1 (120494586).
- dCMP => dUMP. dCMP + H2O <=> dUMP + Ammonia (R01663, EC 3.5.4.12). Catalysed by dCMP deaminase: dctd (120492379).
- dUMP => dUDP. ATP + dUMP <=> ADP + dUDP (R02098, EC 2.7.4.9). Catalysed by dTMP kinase: dtymk.
- dUMP => Deoxyuridine. dUMP + H2O <=> Deoxyuridine + Orthophosphate (R02102, EC 3.1.3.5, 3.1.3.89). Catalysed by 5'-nucleotidase: nt5c2b, nt5c1ab, nt5c1ba, nt5c2a, nt5m, nt5c2l1, nt5c1aa, nt5c1bb; 5'-deoxynucleotidase: hddc2; 5'-nucleotidase: nt5e.
- Deoxyuridine => dUMP. ATP + Deoxyuridine <=> ADP + dUMP (R02099, EC 2.7.1.21). Catalysed by thymidine kinase: tk2 (120481044), tk1 (120491976).
- dCMP => Deoxycytidine. dCMP + H2O <=> Deoxycytidine + Orthophosphate (R01664, EC 3.1.3.5, 3.1.3.89). Catalysed by 5'-nucleotidase: nt5c2b, nt5c1ab, nt5c1ba, nt5c2a, nt5m, nt5c2l1, nt5c1aa, nt5c1bb; 5'-deoxynucleotidase: hddc2; 5'-nucleotidase: nt5e.
- Deoxycytidine => dCMP. ATP + Deoxycytidine <=> ADP + dCMP (R01666, EC 2.7.1.74). Catalysed by deoxycitidine/deoxyadenosine/deoxyguanosine kinase: dck, zgc:110540.
- dCMP <=> dCDP. ATP + dCMP <=> ADP + dCDP (R01665, EC 2.7.4.14). Catalysed by UMP-CMP kinase: cmpk1; UMP-CMP kinase 2, mitochondrial: cmpk2.
- Deoxycytidine => Deoxyuridine. Deoxycytidine + H2O <=> Deoxyuridine + Ammonia (R02485, EC 3.5.4.5). Catalysed by cytidine deaminase: cdab.
- dTMP => Thymidine. dTMP + H2O <=> Thymidine + Orthophosphate (R01569, EC 3.1.3.5, 3.1.3.89). Catalysed by 5'-nucleotidase: nt5c2b, nt5c1ab, nt5c1ba, nt5c2a, nt5m, nt5c2l1, nt5c1aa, nt5c1bb; 5'-deoxynucleotidase: hddc2; 5'-nucleotidase: nt5e.
- Thymidine => dTMP. ATP + Thymidine <=> ADP + dTMP (R01567, EC 2.7.1.21). Catalysed by thymidine kinase: tk2, tk1.
- Thymidine <=> Thymine. Thymidine + Orthophosphate <=> Thymine + 2-Deoxy-D-ribose 1-phosphate (R01570, EC 2.4.2.4). Catalysed by thymidine phosphorylase: tymp (120476612).
- dTDP => dTMP. dTDP + H2O <=> dTMP + Orthophosphate (R02092, EC 3.6.1.5). Catalysed by apyrase: entpd1, entpd8, entpd3.
- dTTP => dTDP. dTTP + H2O <=> dTDP + Orthophosphate (R02095, EC 3.6.1.5). Catalysed by apyrase: entpd1, entpd8, entpd3.
- dTTP => dTMP. dTTP + H2O <=> dTMP + Diphosphate (R11323, EC 3.6.1.9, 3.6.1.-). Catalysed by ectonucleotide pyrophosphatase/phosphodiesterase family member 1/3: 120474014, enpp1 (120493788); putative bifunctional nucleoside triphosphate pyrophosphatase / methyltransferase: asmtl (120489388).
- Adenosine <=> AMP. ATP + Adenosine <=> ADP + AMP (R00185, EC 2.7.1.20). Catalysed by adenosine kinase: adkb (120461975), adka (120479537).
- Adenosine <=> Adenine. Adenosine + Orthophosphate <=> Adenine + alpha-D-Ribose 1-phosphate (R01561, EC 2.4.2.1). Catalysed by purine-nucleoside phosphorylase: pnp5a, pnp5b, pnp4b, pnp6, pnp4a; purine-nucleoside/S-methyl-5'-thioadenosine phosphorylase / adenosine deaminase: lacc1.
- Xanthine => Xanthosine 5'-phosphate. Xanthosine 5'-phosphate + Diphosphate <=> Xanthine + 5-Phospho-alpha-D-ribose 1-diphosphate (R02142, EC 2.4.2.8). Catalysed by hypoxanthine phosphoribosyltransferase: hprt1l, hprt1.
- Xanthosine 5'-phosphate => Xanthosine. Xanthosine 5'-phosphate + H2O <=> Xanthosine + Orthophosphate (R02719, EC 3.1.3.5). Catalysed by 5'-nucleotidase: nt5c2b, nt5c1ab, nt5c1ba, nt5c2a, nt5m, nt5c2l1, nt5c1aa, nt5c1bb; 5'-nucleotidase: nt5e.
- Xanthosine <=> Xanthine. Xanthosine + Orthophosphate <=> Xanthine + alpha-D-Ribose 1-phosphate (R02297, EC 2.4.2.1). Catalysed by purine-nucleoside phosphorylase: pnp5a, pnp5b, pnp4b, pnp6, pnp4a.
- ATP => ADP. ATP + H2O <=> ADP + Orthophosphate (R00086, EC 3.6.1.15, 3.6.1.5). Catalysed by apyrase: entpd1, entpd8, entpd3; nucleoside-triphosphatase: ntpcr (120470350).
- ATP => AMP. ATP + H2O <=> AMP + Diphosphate (R00087, EC 3.6.1.9). Catalysed by ectonucleotide pyrophosphatase/phosphodiesterase family member 1/3: 120474014, enpp1.
- GTP => GDP. GTP + H2O <=> GDP + Orthophosphate (R00335, EC 3.6.1.5). Catalysed by apyrase: entpd1, entpd8, entpd3.
- GTP => GMP. GTP + H2O <=> GMP + Diphosphate (R00426, EC 3.6.1.9). Catalysed by ectonucleotide pyrophosphatase/phosphodiesterase family member 1/3: 120474014, enpp1.
- UTP => UDP. UTP + H2O <=> UDP + Orthophosphate (R00159, EC 3.6.1.5). Catalysed by apyrase: entpd1, entpd8, entpd3.
- UTP => UMP. UTP + H2O <=> UMP + Diphosphate (R00662, EC 3.6.1.9, 3.6.1.-). Catalysed by ectonucleotide pyrophosphatase/phosphodiesterase family member 1/3: 120474014, enpp1; putative bifunctional nucleoside triphosphate pyrophosphatase / methyltransferase: asmtl.
- CTP => CMP. CTP + H2O <=> CMP + Diphosphate (R00515, EC 3.6.1.9, 3.6.1.-). Catalysed by ectonucleotide pyrophosphatase/phosphodiesterase family member 1/3: 120474014, enpp1; putative bifunctional nucleoside triphosphate pyrophosphatase / methyltransferase: asmtl.
- CTP => CDP. CTP + H2O <=> CDP + Orthophosphate (R00569, EC 3.6.1.5). Catalysed by apyrase: entpd1, entpd8, entpd3.
- XTP => Xanthosine 5'-phosphate. XTP + H2O <=> Xanthosine 5'-phosphate + Diphosphate (R02720, EC 3.6.1.66). Catalysed by XTP/dITP diphosphohydrolase: itpa (120493710).
- dIDP <=> dITP. ATP + dIDP <=> ADP + dITP (R03530, EC 2.7.4.6). Catalysed by nucleoside-diphosphate kinase: nme6, nme2a, nme4, 120484956, nme3, nme7; adenylate/nucleoside-diphosphate kinase: ak9.
- dITP => 2'-Deoxyinosine 5'-phosphate. dITP + H2O <=> 2'-Deoxyinosine 5'-phosphate + Diphosphate (R03531, EC 3.6.1.66). Catalysed by XTP/dITP diphosphohydrolase: itpa.
- 2'-Deoxyinosine 5'-phosphate => Deoxyinosine. 2'-Deoxyinosine 5'-phosphate + H2O <=> Deoxyinosine + Orthophosphate (R12958, EC 3.1.3.5, 3.1.3.89). Catalysed by 5'-nucleotidase: nt5c2b, nt5c1ab, nt5c1ba, nt5c2a, nt5m, nt5c2l1, nt5c1aa, nt5c1bb; 5'-deoxynucleotidase: hddc2; 5'-nucleotidase: nt5e.
- Deoxyinosine <=> Hypoxanthine. Deoxyinosine + Orthophosphate <=> Hypoxanthine + 2-Deoxy-D-ribose 1-phosphate (R02748, EC 2.4.2.1). Catalysed by purine-nucleoside phosphorylase: pnp5a, pnp5b, pnp4b, pnp6, pnp4a.
- dIDP => 2'-Deoxyinosine 5'-phosphate. dIDP + H2O <=> 2'-Deoxyinosine 5'-phosphate + Orthophosphate (R10235, EC 3.6.1.64). Catalysed by U8 snoRNA-decapping enzyme: zgc:103759 (120462816).
- ITP => IDP. ITP + H2O <=> IDP + Orthophosphate (R00719, EC 3.6.1.5). Catalysed by apyrase: entpd1, entpd8, entpd3.
- IDP <=> ITP. ATP + IDP <=> ADP + ITP (R00722, EC 2.7.4.6). Catalysed by nucleoside-diphosphate kinase: nme6, nme2a, nme4, 120484956, nme3, nme7; adenylate/nucleoside-diphosphate kinase: ak9.
- IDP => IMP. IDP + H2O <=> IMP + Orthophosphate (R00961, EC 3.6.1.5, 3.6.1.6, 3.6.1.64). Catalysed by apyrase: entpd1, entpd8, entpd3; ectonucleoside triphosphate diphosphohydrolase 5/6: entpd5a, entpd6; soluble calcium-activated nucleotidase 1: cant1b; ectonucleoside triphosphate diphosphohydrolase 4: entpd4; U8 snoRNA-decapping enzyme: zgc:103759.
- dAMP <=> dADP. ATP + dAMP <=> ADP + dADP (R01547, EC 2.7.4.3). Catalysed by adenylate kinase: ak8, ak5, ak1, ak7b, ak5l, ak2, ak4, ak7a; adenylate kinase: ak6; adenylate/nucleoside-diphosphate kinase: ak9.
- dAMP => Deoxyadenosine. dAMP + H2O <=> Deoxyadenosine + Orthophosphate (R02088, EC 3.1.3.5, 3.1.3.89). Catalysed by 5'-nucleotidase: nt5c2b, nt5c1ab, nt5c1ba, nt5c2a, nt5m, nt5c2l1, nt5c1aa, nt5c1bb; 5'-deoxynucleotidase: hddc2; 5'-nucleotidase: nt5e.
- Deoxyadenosine => dAMP. ATP + Deoxyadenosine <=> ADP + dAMP (R02089, EC 2.7.1.76). Catalysed by deoxycitidine/deoxyadenosine/deoxyguanosine kinase: dck, zgc:110540.
- Deoxyadenosine => Deoxyinosine. Deoxyadenosine + H2O <=> Deoxyinosine + Ammonia (R02556, EC 3.5.4.4). Catalysed by adenosine deaminase: ada; adenosine deaminase CECR1: ada2a, ada2b.
- Deoxyadenosine <=> Adenine. Deoxyadenosine + Orthophosphate <=> Adenine + 2-Deoxy-D-ribose 1-phosphate (R02557, EC 2.4.2.1). Catalysed by purine-nucleoside phosphorylase: pnp5a, pnp5b, pnp4b, pnp6, pnp4a.

[Modules complete in this genome]
- Adenine ribonucleotide biosynthesis, IMP => ADP,ATP (M00049)
- Pyrimidine ribonucleotide biosynthesis, UMP => UDP/UTP,CDP/CTP (M00052)
- Deoxyribonucleotide biosynthesis, ADP/GDP/CDP/UDP => dATP/dGTP/dCTP/dUTP (M00053)
- Pyrimidine deoxyribonucleotide biosynthesis, UDP => dTTP (M00938)
- Guanine ribonucleotide degradation, GMP => Urate (M00959)
- Adenine ribonucleotide degradation, AMP => Urate (M00958)
